A KEGG organism pathway
Organism: Neptunomonas concharum (Prokaryotes > Bacteria > other Gammaproteobacteria > Neptunomonas)
Projected from a reference pathway through KEGG orthologs, so not all of it need apply to this organism.

Reaction sequence 1
Step 1: Nitrate => Nitrite. Nitrite + Acceptor + H2O <=> Nitrate + Reduced acceptor (R00798, EC 1.7.99.-). Catalysed by nitrate reductase / nitrite oxidoreductase, alpha subunit: F0U83_12855; nitrate reductase / nitrite oxidoreductase, beta subunit: narH (F0U83_12850); assimilatory nitrate reductase catalytic subunit: F0U83_10530; nitrate reductase gamma subunit: narI (F0U83_12840). Alternatively: Nitrate + Hydroquinone <=> Nitrite + Quinone + H2O (R09497, EC 1.7.5.1). Catalysed by nitrate reductase / nitrite oxidoreductase, alpha subunit: F0U83_12855; nitrate reductase / nitrite oxidoreductase, beta subunit: narH; nitrate reductase gamma subunit: narI.
Step 2: Nitrite => Ammonia. Ammonia + 3 NAD+ + 2 H2O <=> Nitrite + 3 NADH + 3 H+ (R00787, EC 1.7.1.15, 1.7.1.4). Catalysed by nitrite reductase (NADH) large subunit: nirB (F0U83_10520); nitrite reductase (NADH) small subunit: nirD (F0U83_10525); nitrite reductase [NAD(P)H] large subunit: F0U83_10515.

Name of this pathway: Nitrogen cycle - Neptunomonas concharum
KEGG pathway ncu01310
Class: Pathway map

Modules complete in this genome
Dissimilatory nitrate reduction, nitrate => ammonia (M00530)
